A KEGG organism pathway
Organism: Nocardia farcinica NCTC11134 (Prokaryotes > Bacteria > Actinomycetota > Nocardia)
Projected from a reference pathway through KEGG orthologs, so not all of it need apply to this organism.
Only part of this genome's gene assignments is listed here.

## Reaction sequence 1
1) Sulfate => Adenylyl sulfate. ATP + Sulfate <=> Diphosphate + Adenylyl sulfate (R00529, EC 2.7.7.4). Catalysed by bifunctional enzyme CysN/CysC: cysNC_1 (ERS450000_01644); sulfate adenylyltransferase subunit 1: cysNC_2 (ERS450000_02698); sulfate adenylyltransferase subunit 2: cysD_1 (ERS450000_01643), cysD_2 (ERS450000_02697).
2) Adenylyl sulfate => 3'-Phosphoadenylyl sulfate. ATP + Adenylyl sulfate <=> ADP + 3'-Phosphoadenylyl sulfate (R00509, EC 2.7.1.25). Catalysed by bifunctional enzyme CysN/CysC: cysNC_1.
3) 3'-Phosphoadenylyl sulfate => Sulfite. Thioredoxin + 3'-Phosphoadenylyl sulfate <=> Thioredoxin disulfide + Sulfite + Adenosine 3',5'-bisphosphate (R02021, EC 1.8.4.8). Catalysed by phosphoadenosine phosphosulfate reductase: cysH (ERS450000_02696).
4) Sulfite => Hydrogen sulfide. Hydrogen sulfide + 3 NADP+ + 3 H2O <=> Sulfite + 3 NADPH + 3 H+ (R00858, EC 1.8.1.2). Catalysed by sulfite reductase (NADPH) flavoprotein alpha-component: narB_3 (ERS450000_04758). Alternatively: Hydrogen sulfide + 6 Oxidized ferredoxin + 3 H2O <=> Sulfite + 6 Reduced ferredoxin + 6 H+ (R00859, EC 1.8.7.1). Catalysed by sulfite reductase (ferredoxin): sir (ERS450000_02695).

## Further reactions
  Hydrogen sulfide => L-Cysteine. O-Acetyl-L-serine + Hydrogen sulfide <=> L-Cysteine + Acetate (R00897, EC 2.5.1.47). Catalysed by cysteine synthase: cysK_2 (ERS450000_04736).

This pathway is Sulfur cycle - Nocardia farcinica NCTC11134.
KEGG pathway nfr01320
Class: Pathway map

## Modules complete in this genome
  Assimilatory sulfate reduction, sulfate => H2S (M00176)
